2702.441 (emmamglass/bacterialvaginosis_interactions): Nicotinate and nicotinamide metabolism
Organism: Gardnerella vaginalis
12 reactions and 13 genes.
The model file names no subsystems; reactions are grouped by the subsystem or pathway that their identifiers have in BiGG, VMH, KEGG or MetaCyc, so a group may be only a fragment of its pathway.
The model names genes by KEGG entries, such as poc:NCTC13071_01717. These are probably homologs, not this organism's own genes.

1. NAD diphosphatase, EC 3.6.1.22, 3.6.1.9
   H2O + NAD -> AMP + 2 H+ + Nicotinamide ribonucleotide  (cytosol)
   Genes: poc:NCTC13071_01717

2. Atp:Nicotinamide-Nucleotide Adenylyltransferase, Nucleus, EC 2.7.7.1, 2.7.7.18
   Nicotinamide ribonucleotide + ATP <-> NAD + PPi  (cytosol)
   Genes: gvh:HMPREF9231_0707 or mul:MUL_3692

3. Nicotinamide-D-ribonucleotide amidohydrolase, EC 3.5.1.42
   H2O + Nicotinamide ribonucleotide <-> NH3 + Nicotinate ribonucleotide  (cytosol)
   Genes: gvg:HMPREF0421_20869

4. Nicotinate Phosphoribosyltransferase, EC 2.4.2.11
   Nicotinate ribonucleotide + PPi <-> Niacin + PRPP  (cytosol)
   Genes: aaxa:NCTC10138_01451 or gvh:HMPREF9231_0401

5. Nicotinamidase, EC 3.5.1.19, 3.5.1.4
   H2O + Nicotinamide <-> NH3 + Niacin  (cytosol)
   Genes: tep:TepRe1_1603

6. Atp:Nicotinamide-Nucleotide Adenylyltransferase, Nucleus, EC 2.7.7.1, 2.7.7.18
   ATP + Nicotinate ribonucleotide -> Deamido-NAD + PPi  (cytosol)
   Genes: gvh:HMPREF9231_0707 or mul:MUL_3692

7. Nad(+) Synthase (Glutamine-Hydrolysing), EC 6.3.5.1
   H2O + ATP + L-Glutamine + Deamido-NAD -> NAD + PPi + AMP + L-Glutamate + 2 H+  (cytosol)
   Genes: gvg:HMPREF0421_20632

8. Deamino-NAD+ nucleotidohydrolase, EC 3.6.1.22, 3.6.1.9
   H2O + Deamido-NAD <-> AMP + 2 H+ + Nicotinate ribonucleotide  (cytosol)
   Genes: poc:NCTC13071_01717

9. Nicotinate D-ribonucleotide phosphohydrolase, EC 3.1.3.5
   H2O + Nicotinate ribonucleotide -> Nicotinate D-ribonucleoside + Phosphate  (cytosol)
   Genes: bih:BIP78_1623

10. Nicotinamide ribonucleotide phosphohydrolase, EC 3.1.3.5
   H2O + Nicotinamide ribonucleotide <-> Phosphate + N-Ribosylnicotinamide  (cytosol)
   Genes: bih:BIP78_1623

11. N-ribosylnicotinamide ribohydrolase, EC 3.2.2.-, 3.2.2.1
   N-Ribosylnicotinamide + H2O -> Nicotinamide + beta-D-Ribofuranose + H+  (cytosol)
   Genes: gvh:HMPREF9231_1032 or tta:Theth_1215 or gvg:HMPREF0421_21146

12. Rxnbwi-19.X, EC 2.7.1.23
   ATP + NAD <-> NADP + ADP + H+  (cytosol)
   Genes: gvg:HMPREF0421_20594

Genes: gvh:HMPREF9231_1032, tta:Theth_1215, gvg:HMPREF0421_21146, aaxa:NCTC10138_01451, gvh:HMPREF9231_0401, gvh:HMPREF9231_0707, mul:MUL_3692, gvg:HMPREF0421_20632, tep:TepRe1_1603, poc:NCTC13071_01717, gvg:HMPREF0421_20869, bih:BIP78_1623, gvg:HMPREF0421_20594